Pool reactions in Homo sapiens
Subsystem of ecModel_batch (SysBioChalmers/EnzymeConstrained_humanModels), a genome-scale metabolic model of Homo sapiens. It holds 30 reactions and 13 genes.

1. HMR_0545
   0.0001 (10Z)-heptadecenoyl-CoA + 0.0001 (11Z)-docosenoyl-CoA + 0.0001 (11Z)-eicosenoyl-CoA + 0.0001 (11Z,14Z)-eicosadienoyl-CoA + 0.0001 (11Z,14Z,17Z)-eicosatrienoyl-CoA + 0.0001 (13Z)-docosenoyl-CoA + 0.0001 (13Z)-eicosenoyl-CoA + 0.0001 (13Z)-octadecenoyl-CoA + 0.0001 (13Z,16Z)-docosadienoyl-CoA + 0.0001 (15Z)-tetracosenoyl-CoA + 0.0008 (4Z,7Z,10Z,13Z,16Z)-docosapentaenoyl-CoA + 0.0268 (4Z,7Z,10Z,13Z,16Z,19Z)-docosahexaenoyl-CoA + 0.0001 (5Z,8Z,11Z)-eicosatrienoyl-CoA + 0.0068 (5Z,8Z,11Z,14Z,17Z)-eicosapentaenoyl-CoA + 0.0001 (6Z,9Z)-octadecadienoyl-CoA + 0.0024 (6Z,9Z,12Z,15Z)-octadecatetraenoyl-CoA + 0.0001 (6Z,9Z,12Z,15Z,18Z)-tetracosapentaenoyl-CoA + 0.0001 (6Z,9Z,12Z,15Z,18Z,21Z)-tetracosahexaenoyl-CoA + 0.0001 (7Z)-octadecenoyl-CoA + 0.0001 (7Z)-tetradecenoyl-CoA + 0.0008 (7Z,10Z,13Z,16Z)-docosatetraenoyl-CoA + 0.0053 (7Z,10Z,13Z,16Z,19Z)-docosapentaenoyl-CoA + 0.0001 (8Z,11Z)-eicosadienoyl-CoA + 0.0001 (8Z,11Z,14Z,17Z)-eicosatetraenoyl-CoA + 0.0001 (9E)-octadecenoyl-CoA + 0.0001 (9E)-tetradecenoyl-CoA + 0.0001 (9Z,12Z,15Z,18Z)-tetracosatetraenoyl-CoA + 0.0001 (9Z,12Z,15Z,18Z,21Z)-tetracosapentaenoyl-CoA + 0.0001 10,13,16,19-docosatetraenoyl-CoA + 0.0001 10,13,16-docosatrienoyl-CoA + 0.0001 12,15,18,21-tetracosatetraenoyl-CoA + 0.0001 13,16,19-docosatrienoyl-CoA + 0.0001 5-tetradecenoyl-CoA + 0.0288 7-hexadecenoyl-CoA + 0.0001 9-eicosenoyl-CoA + 0.0001 9-heptadecenoyl-CoA + 0.0544 arachidonyl-CoA + 0.0241 cis-vaccenoyl-CoA + 0.0091 dihomo-gamma-linolenoyl-CoA + 0.0001 docosanoyl-CoA + 0.0001 eicosanoyl-CoA + 0.0048 gamma-linolenoyl-CoA + 0.0001 heneicosanoyl-CoA + 0.0001 heptadecanoyl-CoA + 0.0001 hexacosanoyl-CoA + 0.0001 hexacosenoyl-CoA + 0.0001 lauroyl-CoA + 0.0031 linolenoyl-CoA + 0.16 linoleoyl-CoA + 0.0174 myristoyl-CoA + 0.0001 nonadecanoyl-CoA + 0.2632 oleoyl-CoA + 0.0001 palmitoleoyl-CoA + 0.27 palmitoyl-CoA + 0.0001 pentadecanoyl-CoA + 0.118 stearoyl-CoA + 0.0001 tetracosanoyl-CoA + 0.0001 tricosanoyl-CoA + 0.0001 tridecanoyl-CoA → acyl-CoA-CL pool  (cytosol)

2. HMR_0546
   0.0001 (10Z)-heptadecenoyl-CoA + 0.0001 (11Z)-docosenoyl-CoA + 0.0001 (11Z)-eicosenoyl-CoA + 0.0001 (11Z,14Z)-eicosadienoyl-CoA + 0.0001 (11Z,14Z,17Z)-eicosatrienoyl-CoA + 0.0001 (13Z)-docosenoyl-CoA + 0.0001 (13Z)-eicosenoyl-CoA + 0.0001 (13Z)-octadecenoyl-CoA + 0.0001 (13Z,16Z)-docosadienoyl-CoA + 0.0001 (15Z)-tetracosenoyl-CoA + 0.0016 (4Z,7Z,10Z,13Z,16Z)-docosapentaenoyl-CoA + 0.0081 (4Z,7Z,10Z,13Z,16Z,19Z)-docosahexaenoyl-CoA + 0.0001 (5Z,8Z,11Z)-eicosatrienoyl-CoA + 0.0003 (5Z,8Z,11Z,14Z,17Z)-eicosapentaenoyl-CoA + 0.0001 (6Z,9Z)-octadecadienoyl-CoA + 0.0025 (6Z,9Z,12Z,15Z)-octadecatetraenoyl-CoA + 0.0001 (6Z,9Z,12Z,15Z,18Z)-tetracosapentaenoyl-CoA + 0.0001 (6Z,9Z,12Z,15Z,18Z,21Z)-tetracosahexaenoyl-CoA + 0.0001 (7Z)-octadecenoyl-CoA + 0.0001 (7Z)-tetradecenoyl-CoA + 0.0032 (7Z,10Z,13Z,16Z)-docosatetraenoyl-CoA + 0.0018 (7Z,10Z,13Z,16Z,19Z)-docosapentaenoyl-CoA + 0.0001 (8Z,11Z)-eicosadienoyl-CoA + 0.0001 (8Z,11Z,14Z,17Z)-eicosatetraenoyl-CoA + 0.0001 (9E)-octadecenoyl-CoA + 0.0001 (9E)-tetradecenoyl-CoA + 0.0001 (9Z,12Z,15Z,18Z)-tetracosatetraenoyl-CoA + 0.0001 (9Z,12Z,15Z,18Z,21Z)-tetracosapentaenoyl-CoA + 0.0001 10,13,16,19-docosatetraenoyl-CoA + 0.0001 10,13,16-docosatrienoyl-CoA + 0.0001 12,15,18,21-tetracosatetraenoyl-CoA + 0.0001 13,16,19-docosatrienoyl-CoA + 0.0001 5-tetradecenoyl-CoA + 0.0229 7-hexadecenoyl-CoA + 0.0001 9-eicosenoyl-CoA + 0.0001 9-heptadecenoyl-CoA + 0.0521 arachidonyl-CoA + 0.0217 cis-vaccenoyl-CoA + 0.0023 dihomo-gamma-linolenoyl-CoA + 0.0001 docosanoyl-CoA + 0.0001 eicosanoyl-CoA + 0.003 gamma-linolenoyl-CoA + 0.0001 heneicosanoyl-CoA + 0.0001 heptadecanoyl-CoA + 0.0001 hexacosanoyl-CoA + 0.0001 hexacosenoyl-CoA + 0.0001 lauroyl-CoA + 0.0119 linolenoyl-CoA + 0.281 linoleoyl-CoA + 0.0024 myristoyl-CoA + 0.0001 nonadecanoyl-CoA + 0.4226 oleoyl-CoA + 0.0001 palmitoleoyl-CoA + 0.12 palmitoyl-CoA + 0.0001 pentadecanoyl-CoA + 0.0384 stearoyl-CoA + 0.0001 tetracosanoyl-CoA + 0.0001 tricosanoyl-CoA + 0.0001 tridecanoyl-CoA → acyl-CoA-LD-TG2 pool  (cytosol)

3. HMR_0547
   0.0001 (10Z)-heptadecenoyl-CoA + 0.0001 (11Z)-docosenoyl-CoA + 0.0001 (11Z)-eicosenoyl-CoA + 0.0001 (11Z,14Z)-eicosadienoyl-CoA + 0.0001 (11Z,14Z,17Z)-eicosatrienoyl-CoA + 0.0001 (13Z)-docosenoyl-CoA + 0.0001 (13Z)-eicosenoyl-CoA + 0.0001 (13Z)-octadecenoyl-CoA + 0.0001 (13Z,16Z)-docosadienoyl-CoA + 0.0001 (15Z)-tetracosenoyl-CoA + 0.0011 (4Z,7Z,10Z,13Z,16Z)-docosapentaenoyl-CoA + 0.0221 (4Z,7Z,10Z,13Z,16Z,19Z)-docosahexaenoyl-CoA + 0.0001 (5Z,8Z,11Z)-eicosatrienoyl-CoA + 0.0035 (5Z,8Z,11Z,14Z,17Z)-eicosapentaenoyl-CoA + 0.0001 (6Z,9Z)-octadecadienoyl-CoA + 0.0026 (6Z,9Z,12Z,15Z)-octadecatetraenoyl-CoA + 0.0001 (6Z,9Z,12Z,15Z,18Z)-tetracosapentaenoyl-CoA + 0.0001 (6Z,9Z,12Z,15Z,18Z,21Z)-tetracosahexaenoyl-CoA + 0.0001 (7Z)-octadecenoyl-CoA + 0.0001 (7Z)-tetradecenoyl-CoA + 0.0022 (7Z,10Z,13Z,16Z)-docosatetraenoyl-CoA + 0.0038 (7Z,10Z,13Z,16Z,19Z)-docosapentaenoyl-CoA + 0.0001 (8Z,11Z)-eicosadienoyl-CoA + 0.0001 (8Z,11Z,14Z,17Z)-eicosatetraenoyl-CoA + 0.0001 (9E)-octadecenoyl-CoA + 0.0001 (9E)-tetradecenoyl-CoA + 0.0001 (9Z,12Z,15Z,18Z)-tetracosatetraenoyl-CoA + 0.0001 (9Z,12Z,15Z,18Z,21Z)-tetracosapentaenoyl-CoA + 0.0001 10,13,16,19-docosatetraenoyl-CoA + 0.0001 10,13,16-docosatrienoyl-CoA + 0.0001 12,15,18,21-tetracosatetraenoyl-CoA + 0.0001 13,16,19-docosatrienoyl-CoA + 0.0001 5-tetradecenoyl-CoA + 0.014 7-hexadecenoyl-CoA + 0.0001 9-eicosenoyl-CoA + 0.0001 9-heptadecenoyl-CoA + 0.0264 arachidonyl-CoA + 0.0194 cis-vaccenoyl-CoA + 0.0141 dihomo-gamma-linolenoyl-CoA + 0.0001 docosanoyl-CoA + 0.0001 eicosanoyl-CoA + 0.0081 gamma-linolenoyl-CoA + 0.0001 heneicosanoyl-CoA + 0.0001 heptadecanoyl-CoA + 0.0001 hexacosanoyl-CoA + 0.0001 hexacosenoyl-CoA + 0.0001 lauroyl-CoA + 0.0023 linolenoyl-CoA + 0.278 linoleoyl-CoA + 0.003 myristoyl-CoA + 0.0001 nonadecanoyl-CoA + 0.4519 oleoyl-CoA + 0.0001 palmitoleoyl-CoA + 0.0849 palmitoyl-CoA + 0.0001 pentadecanoyl-CoA + 0.0584 stearoyl-CoA + 0.0001 tetracosanoyl-CoA + 0.0001 tricosanoyl-CoA + 0.0001 tridecanoyl-CoA → acyl-CoA-LD-TG3 pool  (cytosol)

4. HMR_0548
   0.0005 (10Z)-heptadecenoyl-CoA + 0.0005 (11Z)-docosenoyl-CoA + 0.0005 (11Z)-eicosenoyl-CoA + 0.0005 (11Z,14Z)-eicosadienoyl-CoA + 0.0005 (11Z,14Z,17Z)-eicosatrienoyl-CoA + 0.0005 (13Z)-docosenoyl-CoA + 0.0005 (13Z)-eicosenoyl-CoA + 0.0005 (13Z)-octadecenoyl-CoA + 0.0005 (13Z,16Z)-docosadienoyl-CoA + 0.0005 (15Z)-tetracosenoyl-CoA + 0.0039 (4Z,7Z,10Z,13Z,16Z)-docosapentaenoyl-CoA + 0.0252 (4Z,7Z,10Z,13Z,16Z,19Z)-docosahexaenoyl-CoA + 0.0005 (5Z,8Z,11Z)-eicosatrienoyl-CoA + 0.0109 (5Z,8Z,11Z,14Z,17Z)-eicosapentaenoyl-CoA + 0.0005 (6Z,9Z)-octadecadienoyl-CoA + 0.0026 (6Z,9Z,12Z,15Z)-octadecatetraenoyl-CoA + 0.0005 (6Z,9Z,12Z,15Z,18Z)-tetracosapentaenoyl-CoA + 0.0005 (6Z,9Z,12Z,15Z,18Z,21Z)-tetracosahexaenoyl-CoA + 0.0005 (7Z)-octadecenoyl-CoA + 0.0005 (7Z)-tetradecenoyl-CoA + 0.0011 (7Z,10Z,13Z,16Z)-docosatetraenoyl-CoA + 0.0056 (7Z,10Z,13Z,16Z,19Z)-docosapentaenoyl-CoA + 0.0005 (8Z,11Z)-eicosadienoyl-CoA + 0.0178 (8Z,11Z,14Z,17Z)-eicosatetraenoyl-CoA + 0.0005 (9E)-octadecenoyl-CoA + 0.0005 (9E)-tetradecenoyl-CoA + 0.0005 (9Z,12Z,15Z,18Z)-tetracosatetraenoyl-CoA + 0.0005 (9Z,12Z,15Z,18Z,21Z)-tetracosapentaenoyl-CoA + 0.0005 10,13,16,19-docosatetraenoyl-CoA + 0.0005 10,13,16-docosatrienoyl-CoA + 0.0005 12,15,18,21-tetracosatetraenoyl-CoA + 0.0005 13,16,19-docosatrienoyl-CoA + 0.0005 5-tetradecenoyl-CoA + 0.0105 7-hexadecenoyl-CoA + 0.0005 9-eicosenoyl-CoA + 0.0005 9-heptadecenoyl-CoA + 0.0709 arachidonyl-CoA + 0.0271 cis-vaccenoyl-CoA + 0.0228 dihomo-gamma-linolenoyl-CoA + 0.0005 docosanoyl-CoA + 0.0005 eicosanoyl-CoA + 0.0036 gamma-linolenoyl-CoA + 0.0005 heneicosanoyl-CoA + 0.0005 heptadecanoyl-CoA + 0.0005 hexacosanoyl-CoA + 0.0005 hexacosenoyl-CoA + 0.0005 lauroyl-CoA + 0.0047 linolenoyl-CoA + 0.2479 linoleoyl-CoA + 0.0054 myristoyl-CoA + 0.0005 nonadecanoyl-CoA + 0.1143 oleoyl-CoA + 0.0005 palmitoleoyl-CoA + 0.2781 palmitoyl-CoA + 0.0005 pentadecanoyl-CoA + 0.1271 stearoyl-CoA + 0.0005 tetracosanoyl-CoA + 0.0005 tricosanoyl-CoA + 0.0005 tridecanoyl-CoA → acyl-CoA-LD-PC pool  (cytosol)

5. HMR_0549
   0.0005 (10Z)-heptadecenoyl-CoA + 0.0005 (11Z)-docosenoyl-CoA + 0.0005 (11Z)-eicosenoyl-CoA + 0.0005 (11Z,14Z)-eicosadienoyl-CoA + 0.0005 (11Z,14Z,17Z)-eicosatrienoyl-CoA + 0.0005 (13Z)-docosenoyl-CoA + 0.0005 (13Z)-eicosenoyl-CoA + 0.0005 (13Z)-octadecenoyl-CoA + 0.0005 (13Z,16Z)-docosadienoyl-CoA + 0.0005 (15Z)-tetracosenoyl-CoA + 0.0052 (4Z,7Z,10Z,13Z,16Z)-docosapentaenoyl-CoA + 0.0459 (4Z,7Z,10Z,13Z,16Z,19Z)-docosahexaenoyl-CoA + 0.0005 (5Z,8Z,11Z)-eicosatrienoyl-CoA + 0.0221 (5Z,8Z,11Z,14Z,17Z)-eicosapentaenoyl-CoA + 0.0005 (6Z,9Z)-octadecadienoyl-CoA + 0.0025 (6Z,9Z,12Z,15Z)-octadecatetraenoyl-CoA + 0.0005 (6Z,9Z,12Z,15Z,18Z)-tetracosapentaenoyl-CoA + 0.0005 (6Z,9Z,12Z,15Z,18Z,21Z)-tetracosahexaenoyl-CoA + 0.0005 (7Z)-octadecenoyl-CoA + 0.0005 (7Z)-tetradecenoyl-CoA + 0.0007 (7Z,10Z,13Z,16Z)-docosatetraenoyl-CoA + 0.0067 (7Z,10Z,13Z,16Z,19Z)-docosapentaenoyl-CoA + 0.0005 (8Z,11Z)-eicosadienoyl-CoA + 0.0163 (8Z,11Z,14Z,17Z)-eicosatetraenoyl-CoA + 0.0005 (9E)-octadecenoyl-CoA + 0.0005 (9E)-tetradecenoyl-CoA + 0.0005 (9Z,12Z,15Z,18Z)-tetracosatetraenoyl-CoA + 0.0005 (9Z,12Z,15Z,18Z,21Z)-tetracosapentaenoyl-CoA + 0.0005 10,13,16,19-docosatetraenoyl-CoA + 0.0005 10,13,16-docosatrienoyl-CoA + 0.0005 12,15,18,21-tetracosatetraenoyl-CoA + 0.0005 13,16,19-docosatrienoyl-CoA + 0.0005 5-tetradecenoyl-CoA + 0.0327 7-hexadecenoyl-CoA + 0.0005 9-eicosenoyl-CoA + 0.0005 9-heptadecenoyl-CoA + 0.2125 arachidonyl-CoA + 0.0285 cis-vaccenoyl-CoA + 0.0411 dihomo-gamma-linolenoyl-CoA + 0.0005 docosanoyl-CoA + 0.0005 eicosanoyl-CoA + 0.0011 gamma-linolenoyl-CoA + 0.0005 heneicosanoyl-CoA + 0.0005 heptadecanoyl-CoA + 0.0005 hexacosanoyl-CoA + 0.0005 hexacosenoyl-CoA + 0.0005 lauroyl-CoA + 0.0166 linolenoyl-CoA + 0.1312 linoleoyl-CoA + 0.0319 myristoyl-CoA + 0.0005 nonadecanoyl-CoA + 0.0619 oleoyl-CoA + 0.0005 palmitoleoyl-CoA + 0.1243 palmitoyl-CoA + 0.0005 pentadecanoyl-CoA + 0.1983 stearoyl-CoA + 0.0005 tetracosanoyl-CoA + 0.0005 tricosanoyl-CoA + 0.0005 tridecanoyl-CoA → acyl-CoA-LD-PE pool  (cytosol)

6. HMR_0550
   0.0005 (10Z)-heptadecenoyl-CoA + 0.0005 (11Z)-docosenoyl-CoA + 0.0005 (11Z)-eicosenoyl-CoA + 0.0005 (11Z,14Z)-eicosadienoyl-CoA + 0.0005 (11Z,14Z,17Z)-eicosatrienoyl-CoA + 0.0005 (13Z)-docosenoyl-CoA + 0.0005 (13Z)-eicosenoyl-CoA + 0.0005 (13Z)-octadecenoyl-CoA + 0.0005 (13Z,16Z)-docosadienoyl-CoA + 0.0005 (15Z)-tetracosenoyl-CoA + 0.0055 (4Z,7Z,10Z,13Z,16Z)-docosapentaenoyl-CoA + 0.0931 (4Z,7Z,10Z,13Z,16Z,19Z)-docosahexaenoyl-CoA + 0.0005 (5Z,8Z,11Z)-eicosatrienoyl-CoA + 0.0286 (5Z,8Z,11Z,14Z,17Z)-eicosapentaenoyl-CoA + 0.0005 (6Z,9Z)-octadecadienoyl-CoA + 0.0025 (6Z,9Z,12Z,15Z)-octadecatetraenoyl-CoA + 0.0005 (6Z,9Z,12Z,15Z,18Z)-tetracosapentaenoyl-CoA + 0.0005 (6Z,9Z,12Z,15Z,18Z,21Z)-tetracosahexaenoyl-CoA + 0.0005 (7Z)-octadecenoyl-CoA + 0.0005 (7Z)-tetradecenoyl-CoA + 0.0043 (7Z,10Z,13Z,16Z)-docosatetraenoyl-CoA + 0.0329 (7Z,10Z,13Z,16Z,19Z)-docosapentaenoyl-CoA + 0.0005 (8Z,11Z)-eicosadienoyl-CoA + 0.0174 (8Z,11Z,14Z,17Z)-eicosatetraenoyl-CoA + 0.0005 (9E)-octadecenoyl-CoA + 0.0005 (9E)-tetradecenoyl-CoA + 0.0005 (9Z,12Z,15Z,18Z)-tetracosatetraenoyl-CoA + 0.0005 (9Z,12Z,15Z,18Z,21Z)-tetracosapentaenoyl-CoA + 0.0005 10,13,16,19-docosatetraenoyl-CoA + 0.0005 10,13,16-docosatrienoyl-CoA + 0.0005 12,15,18,21-tetracosatetraenoyl-CoA + 0.0005 13,16,19-docosatrienoyl-CoA + 0.0005 5-tetradecenoyl-CoA + 0.0058 7-hexadecenoyl-CoA + 0.0005 9-eicosenoyl-CoA + 0.0005 9-heptadecenoyl-CoA + 0.2005 arachidonyl-CoA + 0.0131 cis-vaccenoyl-CoA + 0.0089 dihomo-gamma-linolenoyl-CoA + 0.0005 docosanoyl-CoA + 0.0005 eicosanoyl-CoA + 0.0011 gamma-linolenoyl-CoA + 0.0005 heneicosanoyl-CoA + 0.0005 heptadecanoyl-CoA + 0.0005 hexacosanoyl-CoA + 0.0005 hexacosenoyl-CoA + 0.0005 lauroyl-CoA + 0.0035 linolenoyl-CoA + 0.0177 linoleoyl-CoA + 0.0055 myristoyl-CoA + 0.0005 nonadecanoyl-CoA + 0.0323 oleoyl-CoA + 0.0005 palmitoleoyl-CoA + 0.0337 palmitoyl-CoA + 0.0005 pentadecanoyl-CoA + 0.4731 stearoyl-CoA + 0.0005 tetracosanoyl-CoA + 0.0005 tricosanoyl-CoA + 0.0005 tridecanoyl-CoA → acyl-CoA-LD-PS pool  (cytosol)

7. HMR_0551
   0.0005 (10Z)-heptadecenoyl-CoA + 0.0005 (11Z)-docosenoyl-CoA + 0.0005 (11Z)-eicosenoyl-CoA + 0.0005 (11Z,14Z)-eicosadienoyl-CoA + 0.0005 (11Z,14Z,17Z)-eicosatrienoyl-CoA + 0.0005 (13Z)-docosenoyl-CoA + 0.0005 (13Z)-eicosenoyl-CoA + 0.0005 (13Z)-octadecenoyl-CoA + 0.0005 (13Z,16Z)-docosadienoyl-CoA + 0.0005 (15Z)-tetracosenoyl-CoA + 0.0124 (4Z,7Z,10Z,13Z,16Z)-docosapentaenoyl-CoA + 0.0269 (4Z,7Z,10Z,13Z,16Z,19Z)-docosahexaenoyl-CoA + 0.0005 (5Z,8Z,11Z)-eicosatrienoyl-CoA + 0.0043 (5Z,8Z,11Z,14Z,17Z)-eicosapentaenoyl-CoA + 0.0005 (6Z,9Z)-octadecadienoyl-CoA + 0.0027 (6Z,9Z,12Z,15Z)-octadecatetraenoyl-CoA + 0.0005 (6Z,9Z,12Z,15Z,18Z)-tetracosapentaenoyl-CoA + 0.0005 (6Z,9Z,12Z,15Z,18Z,21Z)-tetracosahexaenoyl-CoA + 0.0005 (7Z)-octadecenoyl-CoA + 0.0005 (7Z)-tetradecenoyl-CoA + 0.0031 (7Z,10Z,13Z,16Z)-docosatetraenoyl-CoA + 0.0101 (7Z,10Z,13Z,16Z,19Z)-docosapentaenoyl-CoA + 0.0005 (8Z,11Z)-eicosadienoyl-CoA + 0.0179 (8Z,11Z,14Z,17Z)-eicosatetraenoyl-CoA + 0.0005 (9E)-octadecenoyl-CoA + 0.0005 (9E)-tetradecenoyl-CoA + 0.0005 (9Z,12Z,15Z,18Z)-tetracosatetraenoyl-CoA + 0.0005 (9Z,12Z,15Z,18Z,21Z)-tetracosapentaenoyl-CoA + 0.0005 10,13,16,19-docosatetraenoyl-CoA + 0.0005 10,13,16-docosatrienoyl-CoA + 0.0005 12,15,18,21-tetracosatetraenoyl-CoA + 0.0005 13,16,19-docosatrienoyl-CoA + 0.0005 5-tetradecenoyl-CoA + 0.0053 7-hexadecenoyl-CoA + 0.0005 9-eicosenoyl-CoA + 0.0005 9-heptadecenoyl-CoA + 0.2118 arachidonyl-CoA + 0.0266 cis-vaccenoyl-CoA + 0.0228 dihomo-gamma-linolenoyl-CoA + 0.0005 docosanoyl-CoA + 0.0005 eicosanoyl-CoA + 0.0012 gamma-linolenoyl-CoA + 0.0005 heneicosanoyl-CoA + 0.0005 heptadecanoyl-CoA + 0.0005 hexacosanoyl-CoA + 0.0005 hexacosenoyl-CoA + 0.0005 lauroyl-CoA + 0.0019 linolenoyl-CoA + 0.0678 linoleoyl-CoA + 0.0056 myristoyl-CoA + 0.0005 nonadecanoyl-CoA + 0.136 oleoyl-CoA + 0.0005 palmitoleoyl-CoA + 0.0678 palmitoyl-CoA + 0.0005 pentadecanoyl-CoA + 0.3553 stearoyl-CoA + 0.0005 tetracosanoyl-CoA + 0.0005 tricosanoyl-CoA + 0.0005 tridecanoyl-CoA → acyl-CoA-LD-PI pool  (cytosol)

8. HMR_0553
   0.0001 (10Z)-heptadecenoyl-CoA + 0.0001 (11Z)-docosenoyl-CoA + 0.0001 (11Z)-eicosenoyl-CoA + 0.0001 (11Z,14Z)-eicosadienoyl-CoA + 0.0001 (11Z,14Z,17Z)-eicosatrienoyl-CoA + 0.0001 (13Z)-docosenoyl-CoA + 0.0001 (13Z)-eicosenoyl-CoA + 0.0001 (13Z)-octadecenoyl-CoA + 0.0001 (13Z,16Z)-docosadienoyl-CoA + 0.0001 (15Z)-tetracosenoyl-CoA + 0.0016 (4Z,7Z,10Z,13Z,16Z)-docosapentaenoyl-CoA + 0.0081 (4Z,7Z,10Z,13Z,16Z,19Z)-docosahexaenoyl-CoA + 0.0001 (5Z,8Z,11Z)-eicosatrienoyl-CoA + 0.0003 (5Z,8Z,11Z,14Z,17Z)-eicosapentaenoyl-CoA + 0.0001 (6Z,9Z)-octadecadienoyl-CoA + 0.0025 (6Z,9Z,12Z,15Z)-octadecatetraenoyl-CoA + 0.0001 (6Z,9Z,12Z,15Z,18Z)-tetracosapentaenoyl-CoA + 0.0001 (6Z,9Z,12Z,15Z,18Z,21Z)-tetracosahexaenoyl-CoA + 0.0001 (7Z)-octadecenoyl-CoA + 0.0001 (7Z)-tetradecenoyl-CoA + 0.0032 (7Z,10Z,13Z,16Z)-docosatetraenoyl-CoA + 0.0018 (7Z,10Z,13Z,16Z,19Z)-docosapentaenoyl-CoA + 0.0001 (8Z,11Z)-eicosadienoyl-CoA + 0.0001 (8Z,11Z,14Z,17Z)-eicosatetraenoyl-CoA + 0.0001 (9E)-octadecenoyl-CoA + 0.0001 (9E)-tetradecenoyl-CoA + 0.0001 (9Z,12Z,15Z,18Z)-tetracosatetraenoyl-CoA + 0.0001 (9Z,12Z,15Z,18Z,21Z)-tetracosapentaenoyl-CoA + 0.0001 10,13,16,19-docosatetraenoyl-CoA + 0.0001 10,13,16-docosatrienoyl-CoA + 0.0001 12,15,18,21-tetracosatetraenoyl-CoA + 0.0001 13,16,19-docosatrienoyl-CoA + 0.0001 5-tetradecenoyl-CoA + 0.0229 7-hexadecenoyl-CoA + 0.0001 9-eicosenoyl-CoA + 0.0001 9-heptadecenoyl-CoA + 0.0521 arachidonyl-CoA + 0.0217 cis-vaccenoyl-CoA + 0.0023 dihomo-gamma-linolenoyl-CoA + 0.0001 docosanoyl-CoA + 0.0001 eicosanoyl-CoA + 0.003 gamma-linolenoyl-CoA + 0.0001 heneicosanoyl-CoA + 0.0001 heptadecanoyl-CoA + 0.0001 hexacosanoyl-CoA + 0.0001 hexacosenoyl-CoA + 0.0001 lauroyl-CoA + 0.0119 linolenoyl-CoA + 0.281 linoleoyl-CoA + 0.0024 myristoyl-CoA + 0.0001 nonadecanoyl-CoA + 0.4226 oleoyl-CoA + 0.0001 palmitoleoyl-CoA + 0.12 palmitoyl-CoA + 0.0001 pentadecanoyl-CoA + 0.0384 stearoyl-CoA + 0.0001 tetracosanoyl-CoA + 0.0001 tricosanoyl-CoA + 0.0001 tridecanoyl-CoA → acyl-CoA-bile-PC pool  (cytosol)

9. HMR_0559
   0.0005 1-acylglycerol-3P-10,13,16,19-doco + 0.0005 1-acylglycerol-3P-10,13,16-docosa + 0.0005 1-acylglycerol-3P-10-heptade + 0.0005 1-acylglycerol-3P-11,14,17-eico + 0.0005 1-acylglycerol-3P-11,14-eicosa + 0.0005 1-acylglycerol-3P-11-docose + 0.0005 1-acylglycerol-3P-11-eico + 0.0005 1-acylglycerol-3P-12,15,18,21-tetra + 0.0005 1-acylglycerol-3P-13,16,19-doco + 0.0005 1-acylglycerol-3P-13,16-docosa + 0.0005 1-acylglycerol-3P-13-docose + 0.0005 1-acylglycerol-3P-13-eicose + 0.0005 1-acylglycerol-3P-13-octade + 0.0005 1-acylglycerol-3P-15-tetra + 0.0269 1-acylglycerol-3P-4,7,10,13,16,19-doco + 0.0124 1-acylglycerol-3P-4,7,10,13,16-docosa + 0.0043 1-acylglycerol-3P-5,8,11,14,17-eico + 0.0005 1-acylglycerol-3P-5,8,11-eico + 0.0005 1-acylglycerol-3P-5-tetrade + 0.0005 1-acylglycerol-3P-6,9,12,15,18,21-tetra + 0.0005 1-acylglycerol-3P-6,9,12,15,18-tetraco + 0.0027 1-acylglycerol-3P-6,9,12,15-octa + 0.0005 1-acylglycerol-3P-6,9-octa + 0.0101 1-acylglycerol-3P-7,10,13,16,19-docosa + 0.0031 1-acylglycerol-3P-7,10,13,16-docosa + 0.0053 1-acylglycerol-3P-7-hexade + 0.0005 1-acylglycerol-3P-7-octade + 0.0005 1-acylglycerol-3P-7-tetrade + 0.0179 1-acylglycerol-3P-8,11,14,17-eico + 0.0005 1-acylglycerol-3P-8,11-eico + 0.0005 1-acylglycerol-3P-9,12,15,18,21-tetra + 0.0005 1-acylglycerol-3P-9,12,15,18-tetraco + 0.0005 1-acylglycerol-3P-9-eicose + 0.0005 1-acylglycerol-3P-9-heptade + 0.0005 1-acylglycerol-3P-9-octade + 0.0005 1-acylglycerol-3P-9-tetrade + 0.2118 1-acylglycerol-3P-arach + 0.0266 1-acylglycerol-3P-cis-vac + 0.0228 1-acylglycerol-3P-dihomo-gamma + 0.0005 1-acylglycerol-3P-docosa + 0.0005 1-acylglycerol-3P-eico + 0.0012 1-acylglycerol-3P-gamma-lin + 0.0005 1-acylglycerol-3P-heneico + 0.0005 1-acylglycerol-3P-heptade + 0.0005 1-acylglycerol-3P-hexacosa + 0.0005 1-acylglycerol-3P-hexecose + 0.0005 1-acylglycerol-3P-laur + 0.0678 1-acylglycerol-3P-lin + 0.0019 1-acylglycerol-3P-linolen + 0.0056 1-acylglycerol-3P-myrist + 0.0005 1-acylglycerol-3P-nanode + 0.136 1-acylglycerol-3P-ol + 0.0678 1-acylglycerol-3P-palm + 0.0005 1-acylglycerol-3P-palmn + 0.0005 1-acylglycerol-3P-pentade + 0.3553 1-acylglycerol-3P-stea + 0.0005 1-acylglycerol-3P-tetraco + 0.0005 1-acylglycerol-3P-trico + 0.0005 1-acylglycerol-3P-tridec → 1-acylglycerol-3P-LD-PI pool  (cytosol)

10. HMR_0560
   0.002 1-acylglycerol-3P-10,13,16,19-doco + 0.002 1-acylglycerol-3P-10,13,16-docosa + 0.002 1-acylglycerol-3P-10-heptade + 0.002 1-acylglycerol-3P-11,14,17-eico + 0.002 1-acylglycerol-3P-11,14-eicosa + 0.002 1-acylglycerol-3P-11-docose + 0.002 1-acylglycerol-3P-11-eico + 0.002 1-acylglycerol-3P-12,15,18,21-tetra + 0.002 1-acylglycerol-3P-13,16,19-doco + 0.002 1-acylglycerol-3P-13,16-docosa + 0.002 1-acylglycerol-3P-13-docose + 0.002 1-acylglycerol-3P-13-eicose + 0.002 1-acylglycerol-3P-13-octade + 0.002 1-acylglycerol-3P-15-tetra + 0.003 1-acylglycerol-3P-4,7,10,13,16,19-doco + 0.002 1-acylglycerol-3P-4,7,10,13,16-docosa + 0.0068 1-acylglycerol-3P-5,8,11,14,17-eico + 0.002 1-acylglycerol-3P-5,8,11-eico + 0.002 1-acylglycerol-3P-5-tetrade + 0.002 1-acylglycerol-3P-6,9,12,15,18,21-tetra + 0.002 1-acylglycerol-3P-6,9,12,15,18-tetraco + 0.002 1-acylglycerol-3P-6,9,12,15-octa + 0.002 1-acylglycerol-3P-6,9-octa + 0.002 1-acylglycerol-3P-7,10,13,16,19-docosa + 0.002 1-acylglycerol-3P-7,10,13,16-docosa + 0.0358 1-acylglycerol-3P-7-hexade + 0.002 1-acylglycerol-3P-7-octade + 0.002 1-acylglycerol-3P-7-tetrade + 0.002 1-acylglycerol-3P-8,11,14,17-eico + 0.002 1-acylglycerol-3P-8,11-eico + 0.002 1-acylglycerol-3P-9,12,15,18,21-tetra + 0.002 1-acylglycerol-3P-9,12,15,18-tetraco + 0.002 1-acylglycerol-3P-9-eicose + 0.002 1-acylglycerol-3P-9-heptade + 0.002 1-acylglycerol-3P-9-octade + 0.002 1-acylglycerol-3P-9-tetrade + 0.0136 1-acylglycerol-3P-arach + 0.0453 1-acylglycerol-3P-cis-vac + 0.002 1-acylglycerol-3P-dihomo-gamma + 0.002 1-acylglycerol-3P-docosa + 0.002 1-acylglycerol-3P-eico + 0.002 1-acylglycerol-3P-gamma-lin + 0.002 1-acylglycerol-3P-heneico + 0.002 1-acylglycerol-3P-heptade + 0.002 1-acylglycerol-3P-hexacosa + 0.002 1-acylglycerol-3P-hexecose + 0.002 1-acylglycerol-3P-laur + 0.025 1-acylglycerol-3P-lin + 0.0075 1-acylglycerol-3P-linolen + 0.011 1-acylglycerol-3P-myrist + 0.002 1-acylglycerol-3P-nanode + 0.061 1-acylglycerol-3P-ol + 0.557 1-acylglycerol-3P-palm + 0.002 1-acylglycerol-3P-palmn + 0.002 1-acylglycerol-3P-pentade + 0.138 1-acylglycerol-3P-stea + 0.002 1-acylglycerol-3P-tetraco + 0.002 1-acylglycerol-3P-trico + 0.002 1-acylglycerol-3P-tridec → 1-acylglycerol-3P-LD-SM pool  (cytosol)

11. HMR_0561
   0.0001 1-acylglycerol-3P-10,13,16,19-doco + 0.0001 1-acylglycerol-3P-10,13,16-docosa + 0.0001 1-acylglycerol-3P-10-heptade + 0.0001 1-acylglycerol-3P-11,14,17-eico + 0.0001 1-acylglycerol-3P-11,14-eicosa + 0.0001 1-acylglycerol-3P-11-docose + 0.0001 1-acylglycerol-3P-11-eico + 0.0001 1-acylglycerol-3P-12,15,18,21-tetra + 0.0001 1-acylglycerol-3P-13,16,19-doco + 0.0001 1-acylglycerol-3P-13,16-docosa + 0.0001 1-acylglycerol-3P-13-docose + 0.0001 1-acylglycerol-3P-13-eicose + 0.0001 1-acylglycerol-3P-13-octade + 0.0001 1-acylglycerol-3P-15-tetra + 0.0081 1-acylglycerol-3P-4,7,10,13,16,19-doco + 0.0016 1-acylglycerol-3P-4,7,10,13,16-docosa + 0.0003 1-acylglycerol-3P-5,8,11,14,17-eico + 0.0001 1-acylglycerol-3P-5,8,11-eico + 0.0001 1-acylglycerol-3P-5-tetrade + 0.0001 1-acylglycerol-3P-6,9,12,15,18,21-tetra + 0.0001 1-acylglycerol-3P-6,9,12,15,18-tetraco + 0.0025 1-acylglycerol-3P-6,9,12,15-octa + 0.0001 1-acylglycerol-3P-6,9-octa + 0.0018 1-acylglycerol-3P-7,10,13,16,19-docosa + 0.0032 1-acylglycerol-3P-7,10,13,16-docosa + 0.0229 1-acylglycerol-3P-7-hexade + 0.0001 1-acylglycerol-3P-7-octade + 0.0001 1-acylglycerol-3P-7-tetrade + 0.0001 1-acylglycerol-3P-8,11,14,17-eico + 0.0001 1-acylglycerol-3P-8,11-eico + 0.0001 1-acylglycerol-3P-9,12,15,18,21-tetra + 0.0001 1-acylglycerol-3P-9,12,15,18-tetraco + 0.0001 1-acylglycerol-3P-9-eicose + 0.0001 1-acylglycerol-3P-9-heptade + 0.0001 1-acylglycerol-3P-9-octade + 0.0001 1-acylglycerol-3P-9-tetrade + 0.0521 1-acylglycerol-3P-arach + 0.0217 1-acylglycerol-3P-cis-vac + 0.0023 1-acylglycerol-3P-dihomo-gamma + 0.0001 1-acylglycerol-3P-docosa + 0.0001 1-acylglycerol-3P-eico + 0.003 1-acylglycerol-3P-gamma-lin + 0.0001 1-acylglycerol-3P-heneico + 0.0001 1-acylglycerol-3P-heptade + 0.0001 1-acylglycerol-3P-hexacosa + 0.0001 1-acylglycerol-3P-hexecose + 0.0001 1-acylglycerol-3P-laur + 0.281 1-acylglycerol-3P-lin + 0.0119 1-acylglycerol-3P-linolen + 0.0024 1-acylglycerol-3P-myrist + 0.0001 1-acylglycerol-3P-nanode + 0.4226 1-acylglycerol-3P-ol + 0.12 1-acylglycerol-3P-palm + 0.0001 1-acylglycerol-3P-palmn + 0.0001 1-acylglycerol-3P-pentade + 0.0384 1-acylglycerol-3P-stea + 0.0001 1-acylglycerol-3P-tetraco + 0.0001 1-acylglycerol-3P-trico + 0.0001 1-acylglycerol-3P-tridec → 1-acylglycerol-3P-bile-PC pool  (cytosol)

12. HMR_5238
   LDL remnant → 25 2-lysolecithin pool + apoB100 + 110 CDP-diacylglycerol-LD-PI pool + 425 PC-LD pool + 30 PE-LD pool + 160 SM pool  (lysosome)

13. HMR_5247
   chylomicron remnant [lysosome] → 2-lysolecithin pool [lysosome] + apoB48 [lysosome] + apoE [lysosome] + 2 cholesterol [lysosome] + 3 cholesterol-ester pool [lysosome] + PC-LD pool [lysosome] + PE-LD pool [lysosome] + PI pool [lysosome] + PS-LD pool [lysosome] + SM pool [cytosol] + 90 TAG-LD pool [lysosome]

14. HMR_0031
   0.19 1,2-diacylglycerol-LD-TAG pool + 0.0014 1-acyl-PE pool + 0.0024 1-radyl-2-acyl-sn-glycero-3-phosphocholine + 0.0006 2-lysolecithin pool + 0.005 cholesterol + 0.34 cholesterol-ester pool + 0.005 fatty acid-LD-TG1 pool + 0.0008 O-1-alk-1-enyl-2-acyl-sn-glycero-3-phosphoethanolamine + 0.0092 PC-LD pool + 0.0034 PE-LD pool + 0.0016 PI pool + 0.0002 PS-LD pool + 0.0004 SM pool + 0.44 TAG-LD pool → lipid droplet  (cytosol)
   Genes: PLIN3 or PLIN2 or BSCL2 or CIDEA or FITM2

15. (arm)
   lipid droplet → pmet_HMR_0032  (cytosol)
   Genes: PRKACA or PRKACB or PPP1CA or PPP1CC or PPP1CB

16. (No1)
   0.00050186 prot_P17612 [extracellular] + pmet_HMR_0032 [cytosol] → 0.19 1,2-diacylglycerol-LD-TAG pool [cytosol] + 0.0014 1-acyl-PE pool [cytosol] + 0.0024 1-radyl-2-acyl-sn-glycero-3-phosphocholine [cytosol] + 0.0006 2-lysolecithin pool [cytosol] + 0.005 cholesterol [cytosol] + 0.34 cholesterol-ester pool [cytosol] + 0.005 fatty acid-LD-TG1 pool [cytosol] + 0.0008 O-1-alk-1-enyl-2-acyl-sn-glycero-3-phosphoethanolamine [cytosol] + 0.0092 PC-LD pool [cytosol] + 0.0034 PE-LD pool [cytosol] + 0.0016 PI pool [cytosol] + 0.0002 PS-LD pool [cytosol] + 0.0004 SM pool [cytosol] + 0.44 TAG-LD pool [cytosol]
   Genes: PRKACA

17. (No2)
   0.00050186 prot_P22694 [extracellular] + pmet_HMR_0032 [cytosol] → 0.19 1,2-diacylglycerol-LD-TAG pool [cytosol] + 0.0014 1-acyl-PE pool [cytosol] + 0.0024 1-radyl-2-acyl-sn-glycero-3-phosphocholine [cytosol] + 0.0006 2-lysolecithin pool [cytosol] + 0.005 cholesterol [cytosol] + 0.34 cholesterol-ester pool [cytosol] + 0.005 fatty acid-LD-TG1 pool [cytosol] + 0.0008 O-1-alk-1-enyl-2-acyl-sn-glycero-3-phosphoethanolamine [cytosol] + 0.0092 PC-LD pool [cytosol] + 0.0034 PE-LD pool [cytosol] + 0.0016 PI pool [cytosol] + 0.0002 PS-LD pool [cytosol] + 0.0004 SM pool [cytosol] + 0.44 TAG-LD pool [cytosol]
   Genes: PRKACB

18. (No3)
   1.634e-06 prot_P62136 [extracellular] + pmet_HMR_0032 [cytosol] → 0.19 1,2-diacylglycerol-LD-TAG pool [cytosol] + 0.0014 1-acyl-PE pool [cytosol] + 0.0024 1-radyl-2-acyl-sn-glycero-3-phosphocholine [cytosol] + 0.0006 2-lysolecithin pool [cytosol] + 0.005 cholesterol [cytosol] + 0.34 cholesterol-ester pool [cytosol] + 0.005 fatty acid-LD-TG1 pool [cytosol] + 0.0008 O-1-alk-1-enyl-2-acyl-sn-glycero-3-phosphoethanolamine [cytosol] + 0.0092 PC-LD pool [cytosol] + 0.0034 PE-LD pool [cytosol] + 0.0016 PI pool [cytosol] + 0.0002 PS-LD pool [cytosol] + 0.0004 SM pool [cytosol] + 0.44 TAG-LD pool [cytosol]
   Genes: PPP1CA

19. (No4)
   1.634e-06 prot_P36873 [extracellular] + pmet_HMR_0032 [cytosol] → 0.19 1,2-diacylglycerol-LD-TAG pool [cytosol] + 0.0014 1-acyl-PE pool [cytosol] + 0.0024 1-radyl-2-acyl-sn-glycero-3-phosphocholine [cytosol] + 0.0006 2-lysolecithin pool [cytosol] + 0.005 cholesterol [cytosol] + 0.34 cholesterol-ester pool [cytosol] + 0.005 fatty acid-LD-TG1 pool [cytosol] + 0.0008 O-1-alk-1-enyl-2-acyl-sn-glycero-3-phosphoethanolamine [cytosol] + 0.0092 PC-LD pool [cytosol] + 0.0034 PE-LD pool [cytosol] + 0.0016 PI pool [cytosol] + 0.0002 PS-LD pool [cytosol] + 0.0004 SM pool [cytosol] + 0.44 TAG-LD pool [cytosol]
   Genes: PPP1CC

20. (No5)
   1.634e-06 prot_P62140 [extracellular] + pmet_HMR_0032 [cytosol] → 0.19 1,2-diacylglycerol-LD-TAG pool [cytosol] + 0.0014 1-acyl-PE pool [cytosol] + 0.0024 1-radyl-2-acyl-sn-glycero-3-phosphocholine [cytosol] + 0.0006 2-lysolecithin pool [cytosol] + 0.005 cholesterol [cytosol] + 0.34 cholesterol-ester pool [cytosol] + 0.005 fatty acid-LD-TG1 pool [cytosol] + 0.0008 O-1-alk-1-enyl-2-acyl-sn-glycero-3-phosphoethanolamine [cytosol] + 0.0092 PC-LD pool [cytosol] + 0.0034 PE-LD pool [cytosol] + 0.0016 PI pool [cytosol] + 0.0002 PS-LD pool [cytosol] + 0.0004 SM pool [cytosol] + 0.44 TAG-LD pool [cytosol]
   Genes: PPP1CB

21. HMR_10016
   0.0778 alanine + 0.0531 arginine + 0.0373 asparagine + 0.0547 aspartate + 0.014 cysteine + 0.0778 glutamate + 0.0442 glutamine + 0.0697 glycine + 0.0205 histidine + 0.0502 isoleucine + 0.095 leucine + 0.0716 lysine + 0.023 methionine + 0.0363 phenylalanine + 0.0499 proline + 0.0679 serine + 0.0526 threonine + 0.0096 tryptophan + 0.0274 tyrosine + 0.0674 valine → protein pool  (cytosol)

22. HMR_10018
   0.41 choline + CTP + 0.38 ethanolamine + 0.1 inositol + 0.11 serine + phosphatidate → CMP + PPi + phosphatidyl pool  (cytosol)

23. HMR_10020
   0.004256 (S)-dihydroorotate + 0.001372 2,3-bisphospho-D-glycerate + 0.002171 3-phospho-D-glycerate + 0.002548 3-phosphoserine + 0.000168 acetyl-CoA + 0.003295 ADP + 0.004615 AKG + 0.040409 alanine + 0.000243 AMP + 0.001476 arginine + 0.001245 asparagine + 0.086401 aspartate + 0.027057 ATP + 0.003381 citrate + 0.023369 CoA + 0.005194 CTP + 0.000486 cysteine + 0.000214 dCMP + 0.009415 DHAP + 0.008772 fructose-1,6-bisphosphate + 0.000562 fructose-6-phosphate + 0.002808 fumarate + 0.000816 GAP + 0.000174 GDP + 0.003908 glucose-6-phosphate + 0.36912 glutamate + 0.099753 glutamine + 0.021499 glycine + 0.000104 GMP + 0.017868 GSH + 0.000104 GSSG + 0.00392 GTP + 0.002374 histidine + 0.000185 isocitrate + 0.010185 isoleucine + 0.010185 leucine + 0.00293 lysine + 0.008043 malate + 0.0037 methionine + 0.002907 NAD+ + 0.000434 NADH + 0.000162 NADP+ + 0.000376 NADPH + 0.004864 phenylalanine + 0.010237 phenylpyruvate + 0.007133 proline + 0.034017 pyruvate + 0.000162 ribose-5-phosphate + 0.028134 serine + 0.038748 threonine + 0.001042 tryptophan + 0.005431 tyrosine + 0.00077 UDP + 0.00883 UDP-glucose + 0.000567 UDP-glucuronate + 0.051926 UDP-N-acetylglucosamine + 0.010208 UTP + 0.008761 valine → metabolite pool  (cytosol)

24. HMR_0556
   0.0005 1-acylglycerol-3P-10,13,16,19-doco + 0.0005 1-acylglycerol-3P-10,13,16-docosa + 0.0005 1-acylglycerol-3P-10-heptade + 0.0005 1-acylglycerol-3P-11,14,17-eico + 0.0005 1-acylglycerol-3P-11,14-eicosa + 0.0005 1-acylglycerol-3P-11-docose + 0.0005 1-acylglycerol-3P-11-eico + 0.0005 1-acylglycerol-3P-12,15,18,21-tetra + 0.0005 1-acylglycerol-3P-13,16,19-doco + 0.0005 1-acylglycerol-3P-13,16-docosa + 0.0005 1-acylglycerol-3P-13-docose + 0.0005 1-acylglycerol-3P-13-eicose + 0.0005 1-acylglycerol-3P-13-octade + 0.0005 1-acylglycerol-3P-15-tetra + 0.0252 1-acylglycerol-3P-4,7,10,13,16,19-doco + 0.0039 1-acylglycerol-3P-4,7,10,13,16-docosa + 0.0109 1-acylglycerol-3P-5,8,11,14,17-eico + 0.0005 1-acylglycerol-3P-5,8,11-eico + 0.0005 1-acylglycerol-3P-5-tetrade + 0.0005 1-acylglycerol-3P-6,9,12,15,18,21-tetra + 0.0005 1-acylglycerol-3P-6,9,12,15,18-tetraco + 0.0026 1-acylglycerol-3P-6,9,12,15-octa + 0.0005 1-acylglycerol-3P-6,9-octa + 0.0056 1-acylglycerol-3P-7,10,13,16,19-docosa + 0.0011 1-acylglycerol-3P-7,10,13,16-docosa + 0.0105 1-acylglycerol-3P-7-hexade + 0.0005 1-acylglycerol-3P-7-octade + 0.0005 1-acylglycerol-3P-7-tetrade + 0.0178 1-acylglycerol-3P-8,11,14,17-eico + 0.0005 1-acylglycerol-3P-8,11-eico + 0.0005 1-acylglycerol-3P-9,12,15,18,21-tetra + 0.0005 1-acylglycerol-3P-9,12,15,18-tetraco + 0.0005 1-acylglycerol-3P-9-eicose + 0.0005 1-acylglycerol-3P-9-heptade + 0.0005 1-acylglycerol-3P-9-octade + 0.0005 1-acylglycerol-3P-9-tetrade + 0.0709 1-acylglycerol-3P-arach + 0.0271 1-acylglycerol-3P-cis-vac + 0.0228 1-acylglycerol-3P-dihomo-gamma + 0.0005 1-acylglycerol-3P-docosa + 0.0005 1-acylglycerol-3P-eico + 0.0036 1-acylglycerol-3P-gamma-lin + 0.0005 1-acylglycerol-3P-heneico + 0.0005 1-acylglycerol-3P-heptade + 0.0005 1-acylglycerol-3P-hexacosa + 0.0005 1-acylglycerol-3P-hexecose + 0.0005 1-acylglycerol-3P-laur + 0.2479 1-acylglycerol-3P-lin + 0.0047 1-acylglycerol-3P-linolen + 0.0054 1-acylglycerol-3P-myrist + 0.0005 1-acylglycerol-3P-nanode + 0.1143 1-acylglycerol-3P-ol + 0.2781 1-acylglycerol-3P-palm + 0.0005 1-acylglycerol-3P-palmn + 0.0005 1-acylglycerol-3P-pentade + 0.1271 1-acylglycerol-3P-stea + 0.0005 1-acylglycerol-3P-tetraco + 0.0005 1-acylglycerol-3P-trico + 0.0005 1-acylglycerol-3P-tridec → 1-acylglycerol-3P-LD-PC pool  (cytosol)

25. HMR_0686
   fatty acid-LD-TG2 pool → 0.0001 (10Z)-heptadecenoic acid + 0.0001 (11Z,14Z)-eicosadienoic acid + 0.0001 (11Z,14Z,17Z)-eicosatrienoic acid + 0.0001 (13Z)-eicosenoic acid + 0.0001 (13Z)-octadecenoic acid + 0.0001 (13Z,16Z)-docosadienoic acid + 0.0016 (4Z,7Z,10Z,13Z,16Z)-DPA + 0.0001 (6Z,9Z)-octadecadienoic acid + 0.0001 (6Z,9Z,12Z,15Z,18Z)-TPA + 0.0001 (6Z,9Z,12Z,15Z,18Z,21Z)-THA + 0.0001 (7Z)-octadecenoic acid + 0.0001 (7Z)-tetradecenoic acid + 0.0001 (9E)-tetradecenoic acid + 0.0001 (9Z,12Z,15Z,18Z)-TTA + 0.0001 (9Z,12Z,15Z,18Z,21Z)-TPA + 0.0001 10,13,16,19-docosatetraenoic acid + 0.0001 10,13,16-docosatriynoic acid + 0.0001 12,15,18,21-tetracosatetraenoic acid + 0.0001 13,16,19-docosatrienoic acid + 0.0001 7-palmitoleic acid + 0.0001 8,11-eicosadienoic acid + 0.0001 9-eicosenoic acid + 0.0001 9-heptadecylenic acid + 0.0032 adrenic acid + 0.0521 arachidonate + 0.0001 behenic acid + 0.0001 cerotic acid + 0.0001 cis-cetoleic acid + 0.0001 cis-erucic acid + 0.0001 cis-gondoic acid + 0.0217 cis-vaccenic acid + 0.0081 DHA + 0.0023 dihomo-gamma-linolenate + 0.0018 DPA + 0.0001 eicosanoate + 0.0001 elaidate + 0.0003 EPA + 0.003 gamma-linolenate + 0.0001 henicosanoic acid + 0.0001 lauric acid + 0.0001 lignocerate + 0.281 linoleate + 0.0119 linolenate + 0.0001 margaric acid + 0.0001 mead acid + 0.0024 myristic acid + 0.0001 nervonic acid + 0.0001 nonadecylic acid + 0.4226 oleate + 0.0001 omega-3-arachidonic acid + 0.12 palmitate + 0.0229 palmitolate + 0.0001 pentadecylic acid + 0.0001 physeteric acid + 0.0384 stearate + 0.0025 stearidonic acid + 0.0001 tricosanoic acid + 0.0001 tridecylic acid + 0.0001 ximenic acid  (cytosol)

26. HMR_10019
   H2O + 3 palmitate + sn-glycerol-3-phosphate + 0.27 stearate → Pi + fatty acid pool  (cytosol)

27. (arm)
   1-acylglycerol-VLDL pool + H2O → pmet_HMR_0010  (cytosol)
   Genes: MGLL or ABHD12 or ABHD6

28. (No1)
   0.00024582 prot_Q99685 [extracellular] + pmet_HMR_0010 [cytosol] → fatty acid-LD-TG1 pool [cytosol] + glycerol [cytosol]
   Genes: MGLL

29. (No2)
   0.00024582 prot_Q8N2K0 [extracellular] + pmet_HMR_0010 [cytosol] → fatty acid-LD-TG1 pool [cytosol] + glycerol [cytosol]
   Genes: ABHD12

30. (No3)
   0.00024582 prot_Q9BV23 [extracellular] + pmet_HMR_0010 [cytosol] → fatty acid-LD-TG1 pool [cytosol] + glycerol [cytosol]
   Genes: ABHD6